Biosynthesis of secondary metabolites - Lysinibacillus sp. B2A1 (part 2 of 2)
KEGG pathway lyb01110
Organism: Lysinibacillus sp. B2A1 (Prokaryotes > Bacteria > Bacilli > Lysinibacillus)
The steps and any description are KEGG's general ones. This genome's genes are matched to them by orthology.

Further reactions:
- Propanoyl-CoA + Acetyl-CoA <=> 2-Methylacetoacetyl-CoA. Propanoyl-CoA + Acetyl-CoA <=> CoA + 2-Methylacetoacetyl-CoA (R00927, EC 2.3.1.16). Catalysed by acetyl-CoA acyltransferase: C3943_08555, C3943_21425.
- Acetaldehyde <=> Acetate. Acetaldehyde + NADP+ + H2O <=> Acetate + NADPH + H+ (R00711, EC 1.2.1.-). Catalysed by aldehyde dehydrogenase: C3943_26370.
- Malonyl-CoA <=> Dodecanoyl-[acyl-carrier protein]. Malonyl-CoA + Acetyl-CoA <=> Dodecanoyl-[acyl-carrier protein] (R11671). Catalysed by 3-oxoacyl-[acyl-carrier protein] reductase: C3943_02815, C3943_04160, C3943_05955, C3943_06500, C3943_08960, C3943_15670, C3943_19240, C3943_21880, C3943_23555, C3943_26690; enoyl-[acyl-carrier protein] reductase I: C3943_08235; [acyl-carrier-protein] S-malonyltransferase: fabD.
- L-Aspartate <=> Oxaloacetate. L-Aspartate + 2-Oxoglutarate <=> Oxaloacetate + L-Glutamate (R00355, EC 2.6.1.1). Catalysed by aspartate aminotransferase: C3943_09060.
- Oxaloacetate <=> Phosphoenolpyruvate. ATP + Oxaloacetate <=> ADP + Phosphoenolpyruvate + CO2 (R00341, EC 4.1.1.49). Catalysed by phosphoenolpyruvate carboxykinase (ATP): pckA (C3943_20475).
- sn-Glycerol 1-phosphate <=> Heptaprenylglyceryl phosphate. sn-Glycerol 1-phosphate + all-trans-Heptaprenyl diphosphate <=> Heptaprenylglyceryl phosphate + Diphosphate (R12699, EC 2.5.1.-). Catalysed by heptaprenylglyceryl phosphate synthase: C3943_23675.
- Heptaprenylglycerol <=> Diacetylheptaprenylglycerol. Heptaprenylglycerol + 2 Acetyl-CoA <=> Diacetylheptaprenylglycerol + 2 CoA (R12701, EC 2.3.1.-). Catalysed by heptaprenylglycerol acetyltransferase: C3943_22385.
- Pyruvate <=> Phosphoenolpyruvate. ATP + Pyruvate <=> ADP + Phosphoenolpyruvate (R00200, EC 2.7.1.40). Catalysed by pyruvate kinase: pyk (C3943_10195).
- Pyruvate <=> Acetyl-CoA. Pyruvate + CoA + NAD+ <=> Acetyl-CoA + CO2 + NADH + H+ (R00209, EC 1.2.1.104). Catalysed by pyruvate dehydrogenase E1 component subunit alpha: pdhA (C3943_05165); pyruvate dehydrogenase E1 component subunit beta: C3943_05170; dihydrolipoyl dehydrogenase: lpdA; pyruvate dehydrogenase E2 component (dihydrolipoyllysine-residue acetyltransferase): C3943_05175, C3943_26655.
- Pyruvate <=> Acetyl-CoA. 2 Reduced ferredoxin + Acetyl-CoA + CO2 + 2 H+ <=> 2 Oxidized ferredoxin + Pyruvate + CoA (R01196, EC 1.2.7.11). Catalysed by 2-oxoglutarate/2-oxoacid ferredoxin oxidoreductase subunit alpha: C3943_06550; 2-oxoglutarate/2-oxoacid ferredoxin oxidoreductase subunit beta: C3943_06555.
- L-Tyrosine <=> 3-(4-Hydroxyphenyl)pyruvate. L-Tyrosine + 2-Oxoglutarate <=> 3-(4-Hydroxyphenyl)pyruvate + L-Glutamate (R00734, EC 2.6.1.1, 2.6.1.9). Catalysed by aspartate aminotransferase: C3943_09060; histidinol-phosphate aminotransferase: C3943_08595.
- Dimethylallyl diphosphate <=> tRNA containing 6-isopentenyladenosine. Dimethylallyl diphosphate + tRNA adenine <=> Diphosphate + tRNA containing 6-isopentenyladenosine (R01122, EC 2.5.1.75). Catalysed by tRNA dimethylallyltransferase: C3943_06715.
- Dimethylallyl diphosphate <=> 1-Hydroxy-2-methyl-2-butenyl 4-diphosphate. Dimethylallyl diphosphate + 2 Oxidized ferredoxin + H2O <=> 1-Hydroxy-2-methyl-2-butenyl 4-diphosphate + 2 Reduced ferredoxin + 2 H+ (R08210, EC 1.17.7.4). Catalysed by 4-hydroxy-3-methylbut-2-en-1-yl diphosphate reductase: C3943_12580.
- Menaquinone <=> Menaquinol. Menaquinone + H+ + NADH <=> Menaquinol + NAD+ (R02964, EC 1.6.5.2). Catalysed by NAD(P)H dehydrogenase (quinone): C3943_09010.
- Phylloquinol <=> Phylloquinone. Phylloquinone + NADH + H+ <=> Phylloquinol + NAD+ (R03816, EC 1.6.5.2). Catalysed by NAD(P)H dehydrogenase (quinone): C3943_09010.
- L-Valine <=> 3-Methyl-2-oxobutanoic acid. L-Valine + H2O + NAD+ <=> 3-Methyl-2-oxobutanoic acid + Ammonia + NADH + H+ (R01434, EC 1.4.1.9). Catalysed by leucine dehydrogenase: C3943_13750.
- L-Isoleucine <=> (S)-3-Methyl-2-oxopentanoic acid. L-Isoleucine + NAD+ + H2O <=> (S)-3-Methyl-2-oxopentanoic acid + Ammonia + NADH + H+ (R02196, EC 1.4.1.9). Catalysed by leucine dehydrogenase: C3943_13750.
- 2-Oxoglutarate <=> Succinyl-CoA. 2 Reduced ferredoxin + Succinyl-CoA + CO2 + 2 H+ <=> 2 Oxidized ferredoxin + 2-Oxoglutarate + CoA (R01197, EC 1.2.7.11, 1.2.7.3). Catalysed by 2-oxoglutarate/2-oxoacid ferredoxin oxidoreductase subunit alpha: C3943_06550; 2-oxoglutarate/2-oxoacid ferredoxin oxidoreductase subunit beta: C3943_06555.
- 2-Oxoglutarate <=> Succinyl-CoA. 2-Oxoglutarate + CoA + NAD+ <=> Succinyl-CoA + CO2 + NADH + H+ (R08549, EC 1.2.1.105). Catalysed by 2-oxoglutarate dehydrogenase E1 component: C3943_16975; dihydrolipoyl dehydrogenase: lpdA; 2-oxoglutarate dehydrogenase E2 component (dihydrolipoamide succinyltransferase): C3943_16970.
- L-Glutamate <=> L-Glutamyl 5-phosphate. ATP + L-Glutamate <=> ADP + L-Glutamyl 5-phosphate (R00239, EC 2.7.2.11). Catalysed by glutamate 5-kinase: C3943_20155.
- L-Glutamate <=> N-Acetyl-L-glutamate. Acetyl-CoA + L-Glutamate <=> CoA + N-Acetyl-L-glutamate (R00259, EC 2.3.1.1). Catalysed by glutamate N-acetyltransferase / amino-acid N-acetyltransferase: C3943_09990.
- N-Acetyl-L-glutamate <=> N-Acetyl-L-glutamate 5-phosphate. ATP + N-Acetyl-L-glutamate <=> ADP + N-Acetyl-L-glutamate 5-phosphate (R02649, EC 2.7.2.8). Catalysed by acetylglutamate kinase: argB (C3943_09995).
- Uroporphyrinogen I <=> Coproporphyrinogen I. Uroporphyrinogen I <=> Coproporphyrinogen I + 4 CO2 (R04972, EC 4.1.1.37). Catalysed by uroporphyrinogen decarboxylase: C3943_22545.
- Coproporphyrinogen III <=> Coproporphyrin III. Coproporphyrinogen III + 3 Oxygen <=> Coproporphyrin III + 3 Hydrogen peroxide (R04178, EC 1.3.3.15). Catalysed by protoporphyrinogen/coproporphyrinogen III oxidase: C3943_22535, C3943_23960.
- Heme <=> Heme O. Heme + H2O + trans,trans-Farnesyl diphosphate <=> Heme O + Diphosphate (R07411, EC 2.5.1.141). Catalysed by heme o synthase: C3943_05300, C3943_12715.
- Heme O <=> Heme A. Heme O + H2O + 2 Acceptor <=> Heme A + 2 Reduced acceptor (R07412, EC 1.17.99.9). Catalysed by heme a synthase: C3943_05295.
- Heme <=> 5-Oxo-delta-bilirubin. Heme + 5 Reduced acceptor + 4 Oxygen <=> 5-Oxo-delta-bilirubin + Fe2+ + Formaldehyde + 5 Acceptor + 4 H2O (R10468, EC 1.14.99.48). Catalysed by heme oxygenase (staphylobilin-producing): C3943_24620, C3943_26455.
- 3-Phospho-D-glycerate <=> 3-Phospho-D-glyceroyl phosphate. ATP + 3-Phospho-D-glycerate <=> ADP + 3-Phospho-D-glyceroyl phosphate (R01512, EC 2.7.2.3). Catalysed by phosphoglycerate kinase: pgk (C3943_21915).
- 3-Phospho-D-glycerate <=> 3-Phosphonooxypyruvate. 3-Phospho-D-glycerate + NAD+ <=> 3-Phosphonooxypyruvate + NADH + H+ (R01513, EC 1.1.1.95). Catalysed by D-3-phosphoglycerate dehydrogenase / 2-oxoglutarate reductase: C3943_01380, C3943_22645.
- L-Serine <=> Pyruvate. L-Serine <=> Pyruvate + Ammonia (R00220, EC 4.3.1.17, 4.3.1.19). Catalysed by L-serine dehydratase: sdaAB (C3943_05905), sdaAA (C3943_05910); threonine dehydratase: C3943_03125.
- L-Serine <=> O-Phospho-L-serine. O-Phospho-L-serine + H2O <=> L-Serine + Orthophosphate (R00582, EC 3.1.3.3). Catalysed by phosphoserine phosphatase: C3943_22725.
- O-Phospho-L-serine <=> 3-Phosphonooxypyruvate. O-Phospho-L-serine + 2-Oxoglutarate <=> 3-Phosphonooxypyruvate + L-Glutamate (R04173, EC 2.6.1.52). Catalysed by phosphoserine aminotransferase: C3943_12655.
- L-Cystathionine <=> L-Homocysteine. L-Cystathionine + H2O <=> L-Homocysteine + Ammonia + Pyruvate (R01286, EC 4.4.1.13). Catalysed by cysteine-S-conjugate beta-lyase: C3943_14610; cysteine-S-conjugate beta-lyase: C3943_20985.
- L-Homocysteine <=> L-Methionine. 5-Methyltetrahydrofolate + L-Homocysteine <=> Tetrahydrofolate + L-Methionine (R00946, EC 2.1.1.13). Catalysed by 5-methyltetrahydrofolate--homocysteine methyltransferase: metH (C3943_23950); methionine synthase / methylenetetrahydrofolate reductase (NADH): C3943_23955.
- 2-(2'-Methylthio)ethylmalic acid <=> 3-(2'-Methylthio)ethylmalic acid (R08620, EC 4.2.1.170). Catalysed by 3-isopropylmalate/(R)-2-methylmalate dehydratase large subunit: leuC.
- L-Homocysteine <=> L-Methionine. 5-Methyltetrahydropteroyltri-L-glutamate + L-Homocysteine <=> Tetrahydropteroyltri-L-glutamate + L-Methionine (R04405, EC 2.1.1.14). Catalysed by 5-methyltetrahydropteroyltriglutamate--homocysteine methyltransferase: metE (C3943_16415).
- D-Glycerate <=> 2-Phospho-D-glycerate. D-Glycerate + ATP <=> 2-Phospho-D-glycerate + ADP (R08572, EC 2.7.1.165). Catalysed by glycerate 2-kinase: C3943_22740.
- 2-Phospho-D-glycerate <=> Phosphoenolpyruvate. 2-Phospho-D-glycerate <=> Phosphoenolpyruvate + H2O (R00658, EC 4.2.1.11). Catalysed by enolase 1/2/3: C3943_21900.
- 2-Phospho-D-glycerate <=> 3-Phospho-D-glycerate (R01518, EC 5.4.2.11, 5.4.2.12). Catalysed by 2,3-bisphosphoglycerate-dependent phosphoglycerate mutase: C3943_25220; 2,3-bisphosphoglycerate-independent phosphoglycerate mutase: C3943_21905.
- Ammonia <=> L-Glutamine. L-Glutamine + H2O <=> L-Glutamate + Ammonia (R00256, EC 3.5.1.2, 6.3.5.5). Catalysed by glutaminase: glsA (C3943_13375); carbamoyl-phosphate synthase large subunit: C3943_05690; carbamoyl-phosphate synthase small subunit: C3943_05685; phosphoribosylformylglycinamidine synthase subunit PurQ / glutaminase: C3943_23730.
- L-Proline <=> (S)-1-Pyrroline-5-carboxylate. L-Proline + NAD+ <=> (S)-1-Pyrroline-5-carboxylate + NADH + H+ (R01248, EC 1.5.1.2). Catalysed by pyrroline-5-carboxylate reductase: proC (C3943_12710), proC (C3943_14265).
- L-Proline <=> (S)-1-Pyrroline-5-carboxylate. L-Proline + NADP+ <=> (S)-1-Pyrroline-5-carboxylate + NADPH + H+ (R01251, EC 1.5.1.2). Catalysed by pyrroline-5-carboxylate reductase: proC.
- L-Proline <=> (S)-1-Pyrroline-5-carboxylate. L-Proline + Quinone <=> (S)-1-Pyrroline-5-carboxylate + Hydroquinone (R01253, EC 1.5.5.2). Catalysed by proline dehydrogenase: C3943_07350, C3943_23925, C3943_25130.
- ATP + Glycerol <=> ADP + sn-Glycerol 3-phosphate (R00847, EC 2.7.1.30). Catalysed by glycerol kinase: glpK (C3943_06700).
- Links D-Glyceraldehyde and D-Glycerate. D-Glyceraldehyde + NAD+ + H2O <=> D-Glycerate + NADH + H+ (R01752, EC 1.2.1.3). Catalysed by aldehyde dehydrogenase (NAD+): C3943_00225, C3943_04730, C3943_19300.
- CDP-diacylglycerol <=> Phosphatidylserine. CDP-diacylglycerol + L-Serine <=> CMP + Phosphatidylserine (R01800, EC 2.7.8.8). Catalysed by CDP-diacylglycerol---serine O-phosphatidyltransferase: pssA (C3943_11900).
- Phosphatidylserine <=> Phosphatidylethanolamine. Phosphatidylserine <=> Phosphatidylethanolamine + CO2 (R02055, EC 4.1.1.65). Catalysed by phosphatidylserine decarboxylase: C3943_11905.
- Phosphatidate <=> CDP-diacylglycerol. CTP + Phosphatidate <=> Diphosphate + CDP-diacylglycerol (R01799, EC 2.7.7.41). Catalysed by phosphatidate cytidylyltransferase: C3943_06300.
- Phosphatidate <=> 1-Acyl-sn-glycerol 3-phosphate. Phosphatidate + CoA <=> 1-Acyl-sn-glycerol 3-phosphate + Acyl-CoA (R02241, EC 2.3.1.51). Catalysed by 1-acyl-sn-glycerol-3-phosphate acyltransferase: C3943_24770.
- 1,2-Diacyl-sn-glycerol <=> Phosphatidate. ATP + 1,2-Diacyl-sn-glycerol <=> ADP + Phosphatidate (R02240, EC 2.7.1.107). Catalysed by diacylglycerol kinase (ATP): C3943_23630.
- Phosphatidylethanolamine <=> Phosphatidyl-N-methylethanolamine. S-Adenosyl-L-methionine + Phosphatidylethanolamine <=> S-Adenosyl-L-homocysteine + Phosphatidyl-N-methylethanolamine (R02056, EC 2.1.1.17). Catalysed by phosphatidylethanolamine/phosphatidyl-N-methylethanolamine N-methyltransferase: C3943_16480.
- Phosphatidyl-N-methylethanolamine <=> Phosphatidyl-N-dimethylethanolamine. S-Adenosyl-L-methionine + Phosphatidyl-N-methylethanolamine <=> S-Adenosyl-L-homocysteine + Phosphatidyl-N-dimethylethanolamine (R03424, EC 2.1.1.71). Catalysed by phosphatidylethanolamine/phosphatidyl-N-methylethanolamine N-methyltransferase: C3943_16480.
- Phosphatidyl-N-dimethylethanolamine <=> Phosphatidylcholine. S-Adenosyl-L-methionine + Phosphatidyl-N-dimethylethanolamine <=> S-Adenosyl-L-homocysteine + Phosphatidylcholine (R01320, EC 2.1.1.71). Catalysed by phosphatidylethanolamine/phosphatidyl-N-methylethanolamine N-methyltransferase: C3943_16480.
- ADP <=> ATP. ATP + NDP <=> ADP + Nucleoside triphosphate (R00331, EC 2.7.4.6). Catalysed by nucleoside-diphosphate kinase: C3943_08370.
- L-Ornithine <=> L-Glutamate 5-semialdehyde. L-Ornithine + 2-Oxoglutarate <=> L-Glutamate 5-semialdehyde + L-Glutamate (R00667, EC 2.6.1.13). Catalysed by ornithine--oxo-acid transaminase: C3943_20945.
- L-Glutamate 5-semialdehyde <=> L-Glutamyl 5-phosphate. L-Glutamate 5-semialdehyde + Orthophosphate + NADP+ <=> L-Glutamyl 5-phosphate + NADPH + H+ (R03313, EC 1.2.1.41). Catalysed by glutamate-5-semialdehyde dehydrogenase: C3943_20160.
- N-Acetyl-L-glutamate 5-semialdehyde <=> N-Acetyl-L-glutamate 5-phosphate. N-Acetyl-L-glutamate 5-semialdehyde + Orthophosphate + NADP+ <=> N-Acetyl-L-glutamate 5-phosphate + NADPH + H+ (R03443, EC 1.2.1.38). Catalysed by N-acetyl-gamma-glutamyl-phosphate reductase: C3943_09985.
- sn-Glycerol 3-phosphate <=> Glycerone phosphate. sn-Glycerol 3-phosphate + NAD+ <=> Glycerone phosphate + NADH + H+ (R00842, EC 1.1.1.94). Catalysed by glycerol-3-phosphate dehydrogenase (NAD(P)+): C3943_08320.
- sn-Glycerol 3-phosphate <=> Glycerone phosphate. sn-Glycerol 3-phosphate + NADP+ <=> Glycerone phosphate + NADPH + H+ (R00844, EC 1.1.1.94). Catalysed by glycerol-3-phosphate dehydrogenase (NAD(P)+): C3943_08320.
- sn-Glycerol 3-phosphate <=> Glycerone phosphate. sn-Glycerol 3-phosphate + FAD <=> Glycerone phosphate + FADH2 (R00848, EC 1.1.5.3). Catalysed by glycerol-3-phosphate dehydrogenase: C3943_06705.
- sn-Glycerol 3-phosphate <=> 1-Acyl-sn-glycerol 3-phosphate. Acyl phosphate + sn-Glycerol 3-phosphate <=> 1-Acyl-sn-glycerol 3-phosphate + Orthophosphate (R12241, EC 2.3.1.275). Catalysed by acyl phosphate:glycerol-3-phosphate acyltransferase: C3943_02560, C3943_08270, C3943_16280.
- D-Ribulose 5-phosphate <=> D-Xylulose 5-phosphate (R01529, EC 5.1.3.1). Catalysed by ribulose-phosphate 3-epimerase: C3943_05835.
- 2-Polyprenyl-6-methoxy-1,4-benzoquinone <=> 2-Polyprenyl-3-methyl-6-methoxy-1,4-benzoquinone. 2-Polyprenyl-6-methoxy-1,4-benzoquinone + S-Adenosyl-L-methionine <=> 2-Polyprenyl-3-methyl-6-methoxy-1,4-benzoquinone + S-Adenosyl-L-homocysteine (R08774). Catalysed by demethylmenaquinone methyltransferase / 2-methoxy-6-polyprenyl-1,4-benzoquinol methylase: C3943_08360.
- D-Fructose 6-phosphate <=> D-Fructose 1,6-bisphosphate. ATP + D-Fructose 6-phosphate <=> ADP + D-Fructose 1,6-bisphosphate (R00756, EC 2.7.1.11). Catalysed by 6-phosphofructokinase 1: pfkA (C3943_10190).
- D-Fructose 1,6-bisphosphate <=> Glycerone phosphate + D-Glyceraldehyde 3-phosphate (R01068, EC 4.1.2.13). Catalysed by fructose-bisphosphate aldolase, class II: fba (C3943_03410).
- D-Glyceraldehyde 3-phosphate <=> Glycerone phosphate (R01015, EC 5.3.1.1). Catalysed by triosephosphate isomerase (TIM): C3943_21910.
- D-Glyceraldehyde 3-phosphate <=> 3-Phospho-D-glyceroyl phosphate. D-Glyceraldehyde 3-phosphate + Orthophosphate + NAD+ <=> 3-Phospho-D-glyceroyl phosphate + NADH + H+ (R01061, EC 1.2.1.12, 1.2.1.59). Catalysed by glyceraldehyde 3-phosphate dehydrogenase (phosphorylating): gap (C3943_21920); glyceraldehyde-3-phosphate dehydrogenase (NAD(P)+) (phosphorylating): C3943_10290.
- D-Glyceraldehyde 3-phosphate <=> 3-Phospho-D-glyceroyl phosphate. D-Glyceraldehyde 3-phosphate + Orthophosphate + NADP+ <=> 3-Phospho-D-glyceroyl phosphate + NADPH + H+ (R01063, EC 1.2.1.59). Catalysed by glyceraldehyde-3-phosphate dehydrogenase (NAD(P)+) (phosphorylating): C3943_10290.
- D-Glyceraldehyde 3-phosphate + D-Fructose 6-phosphate <=> D-Erythrose 4-phosphate + D-Xylulose 5-phosphate. D-Fructose 6-phosphate + D-Glyceraldehyde 3-phosphate <=> D-Erythrose 4-phosphate + D-Xylulose 5-phosphate (R01067, EC 2.2.1.1). Catalysed by transketolase: tkt (C3943_07040).
- D-Glyceraldehyde 3-phosphate + Sedoheptulose 7-phosphate <=> D-Xylulose 5-phosphate + D-Ribose 5-phosphate. Sedoheptulose 7-phosphate + D-Glyceraldehyde 3-phosphate <=> D-Ribose 5-phosphate + D-Xylulose 5-phosphate (R01641, EC 2.2.1.1). Catalysed by transketolase: tkt.
- D-Ribose 5-phosphate <=> 5-Phospho-alpha-D-ribose 1-diphosphate. ATP + D-Ribose 5-phosphate <=> AMP + 5-Phospho-alpha-D-ribose 1-diphosphate (R01049, EC 2.7.6.1). Catalysed by ribose-phosphate pyrophosphokinase: C3943_00525.
- D-Ribose 5-phosphate <=> D-Ribulose 5-phosphate (R01056, EC 5.3.1.6). Catalysed by ribose 5-phosphate isomerase B: rpiB (C3943_03510).
- D-Glyceraldehyde 3-phosphate + Sedoheptulose 7-phosphate <=> D-Erythrose 4-phosphate + D-Fructose 6-phosphate. Sedoheptulose 7-phosphate + D-Glyceraldehyde 3-phosphate <=> D-Erythrose 4-phosphate + D-Fructose 6-phosphate (R08575, EC 2.2.1.2). Catalysed by transaldolase: fsa (C3943_03415).
- D-Fructose 6-phosphate <=> D-Fructose 1,6-bisphosphate. D-Fructose 1,6-bisphosphate + H2O <=> D-Fructose 6-phosphate + Orthophosphate (R00762, EC 3.1.3.11). Catalysed by fructose-1,6-bisphosphatase II: glpX (C3943_03425).
- L-2-Aminoadipate <=> 2-Oxoadipate. L-2-Aminoadipate + 2-Oxoglutarate <=> 2-Oxoadipate + L-Glutamate (R01939, EC 2.6.1.39). Catalysed by 2-aminoadipate transaminase: C3943_13950.
- 2-Oxoadipate <=> Glutaryl-CoA. 2-Oxoadipate + CoA + NAD+ <=> Glutaryl-CoA + CO2 + NADH + H+ (R01933, EC 1.2.1.-). Catalysed by dihydrolipoyl dehydrogenase: lpdA; 2-oxoglutarate dehydrogenase E2 component (dihydrolipoamide succinyltransferase): C3943_16970.
- Indole <=> L-Tryptophan. L-Serine + Indole <=> L-Tryptophan + H2O (R00674, EC 4.2.1.20). Catalysed by tryptophan synthase alpha chain: C3943_11525; tryptophan synthase beta chain: trpB.
- meso-2,6-Diaminoheptanedioate <=> L-2-Amino-6-oxoheptanedioate. meso-2,6-Diaminoheptanedioate + NADP+ + H2O <=> L-2-Amino-6-oxoheptanedioate + Ammonia + NADPH + H+ (R02755, EC 1.4.1.16). Catalysed by diaminopimelate dehydrogenase: C3943_16180.
- L-Arginine <=> Urea + L-Ornithine. L-Arginine + H2O <=> L-Ornithine + Urea (R00551, EC 3.5.3.1). Catalysed by arginase: rocF (C3943_09365), rocF (C3943_25825).
- L-Arginine <=> Agmatine. L-Arginine <=> Agmatine + CO2 (R00566, EC 4.1.1.19). Catalysed by arginine decarboxylase: C3943_05210.
- Agmatine <=> Putrescine. Agmatine + H2O <=> Putrescine + Urea (R01157, EC 3.5.3.11). Catalysed by agmatinase: speB (C3943_03260), C3943_08925.
- Agmatine <=> N1-[(S)-3-amino-3-carboxypropyl]agmatine. N1-[(S)-3-amino-3-carboxypropyl]agmatine + NADP+ + H2O <=> Agmatine + L-Aspartate 4-semialdehyde + NADPH + H+ (R13291, EC 1.5.1.55). Catalysed by carboxyaminopropylagmatine dehydrogenase: C3943_13835.
- N1-[(S)-3-amino-3-carboxypropyl]agmatine <=> N1-(3-Aminopropyl)agmatine. N1-[(S)-3-amino-3-carboxypropyl]agmatine <=> N1-(3-Aminopropyl)agmatine + CO2 (R13284, EC 4.1.1.127). Catalysed by carboxyaminopropylagmatine decarboxylase: nspC (C3943_13830).
- Propanoyl-CoA <=> (S)-Methylmalonyl-CoA. ATP + Propanoyl-CoA + HCO3- <=> ADP + Orthophosphate + (S)-Methylmalonyl-CoA (R01859, EC 6.4.1.3). Catalysed by propionyl-CoA carboxylase beta subunit: C3943_13805.
- Prephenate <=> 3-(4-Hydroxyphenyl)pyruvate. Prephenate + NAD+ <=> 3-(4-Hydroxyphenyl)pyruvate + CO2 + NADH + H+ (R01728, EC 1.3.1.12). Catalysed by prephenate dehydrogenase: C3943_08600.
- Isocitrate <=> Oxalosuccinate. Isocitrate + NADP+ <=> Oxalosuccinate + NADPH + H+ (R01899, EC 1.1.1.42). Catalysed by isocitrate dehydrogenase: C3943_10215.
- Oxalosuccinate <=> 2-Oxoglutarate. Oxalosuccinate <=> 2-Oxoglutarate + CO2 (R00268, EC 1.1.1.42). Catalysed by isocitrate dehydrogenase: C3943_10215.
- (S)-Malate <=> Oxaloacetate. (S)-Malate + Quinone <=> Oxaloacetate + Hydroquinone (R00361, EC 1.1.5.4). Catalysed by malate dehydrogenase (quinone): C3943_26720.
- (S)-Malate <=> Fumarate. (S)-Malate <=> Fumarate + H2O (R01082, EC 4.2.1.2). Catalysed by fumarate hydratase, class I: C3943_23285; fumarate hydratase, class II: fumC (C3943_19075).
- D-Glucose 1-phosphate <=> alpha-D-Glucose 6-phosphate (R00959, EC 5.4.2.2). Catalysed by phosphoglucomutase: C3943_03805.
- alpha-D-Glucose 6-phosphate <=> beta-D-Glucose 6-phosphate (R02739, EC 5.3.1.9). Catalysed by glucose-6-phosphate isomerase: C3943_03800.
- alpha-D-Glucose 6-phosphate <=> beta-D-Fructose 6-phosphate (R02740, EC 5.3.1.9). Catalysed by glucose-6-phosphate isomerase: C3943_03800.
- alpha-D-Glucose 6-phosphate <=> D-Fructose 6-phosphate (R13199, EC 5.3.1.9). Catalysed by glucose-6-phosphate isomerase: C3943_03800.
- D-Glucose 1-phosphate <=> D-Glucose 6-phosphate (R08639, EC 5.4.2.2). Catalysed by phosphoglucomutase: C3943_03805.
- D-Glucose 6-phosphate <=> D-Fructose 6-phosphate (R00771, EC 5.3.1.9). Catalysed by glucose-6-phosphate isomerase: C3943_03800.
- 1D-myo-Inositol 3-phosphate <=> myo-Inositol. 1D-myo-Inositol 3-phosphate + H2O <=> myo-Inositol + Orthophosphate (R01187, EC 3.1.3.25). Catalysed by myo-inositol-1(or 4)-monophosphatase: C3943_05235.
- Starch <=> Maltose + Dextrin. Starch <=> Dextrin + Maltose (R02112, EC 3.2.1.133). Catalysed by cyclomaltodextrinase / maltogenic alpha-amylase / neopullulanase: C3943_04395.
- Maltodextrin <=> Maltose. Maltodextrin + H2O <=> Maltose (R11262, EC 3.2.1.133). Catalysed by cyclomaltodextrinase / maltogenic alpha-amylase / neopullulanase: C3943_04395.
- L-Homoserine <=> O-Succinyl-L-homoserine. Succinyl-CoA + L-Homoserine <=> CoA + O-Succinyl-L-homoserine (R01777, EC 2.3.1.46). Catalysed by homoserine O-acetyltransferase/O-succinyltransferase: C3943_15030.
- O-Succinyl-L-homoserine <=> Succinate + L-Cystathionine. O-Succinyl-L-homoserine + L-Cysteine <=> L-Cystathionine + Succinate (R03260, EC 2.5.1.48). Catalysed by cystathionine gamma-synthase: C3943_14615.
- Succinate <=> Succinyl-CoA. ATP + Succinate + CoA <=> ADP + Orthophosphate + Succinyl-CoA (R00405, EC 6.2.1.5). Catalysed by succinyl-CoA synthetase alpha subunit: C3943_06055; succinyl-CoA synthetase beta subunit: C3943_06050.
- Succinate <=> Fumarate. Quinone + Succinate <=> Hydroquinone + Fumarate (R02164, EC 1.3.5.1). Catalysed by succinate dehydrogenase flavoprotein subunit: C3943_10660; succinate dehydrogenase iron-sulfur subunit: C3943_10665; succinate dehydrogenase cytochrome b subunit: C3943_10655.
- Succinate <=> Succinyl-CoA. Succinyl-CoA + Acetate <=> Acetyl-CoA + Succinate (R10343, EC 2.8.3.18). Catalysed by succinyl-CoA:acetate CoA-transferase: C3943_02550, C3943_09120, C3943_24450.
- L-Threonine <=> Glycine. L-Threonine <=> Glycine + Acetaldehyde (R00751, EC 4.1.2.48). Catalysed by threonine aldolase: C3943_15685.
- L-Threonine <=> 2-Oxobutanoate. L-Threonine <=> 2-Oxobutanoate + Ammonia (R00996, EC 4.3.1.19). Catalysed by threonine dehydratase: C3943_03125.
- Penicillin <=> 6-Aminopenicillanate. Penicillin + H2O <=> Carboxylate + 6-Aminopenicillanate (R02170, EC 3.5.1.11). Catalysed by penicillin G amidase: C3943_24500; penicillin V amidase: C3943_18900.
- Fe-coproporphyrin III <=> Coproporphyrin III. Fe-coproporphyrin III + 2 H+ <=> Coproporphyrin III + Fe2+ (R11329, EC 4.99.1.9). Catalysed by protoporphyrin/coproporphyrin ferrochelatase: hemH.
- Aminofructose 6-phosphate <=> Iminoerythrose 4-phosphate. Aminofructose 6-phosphate + D-Ribose 5-phosphate <=> Iminoerythrose 4-phosphate + Sedoheptulose 7-phosphate (R06590, EC 2.2.1.1). Catalysed by transketolase: tkt.
- AMP <=> ADP. ATP + AMP <=> 2 ADP (R00127, EC 2.7.4.3). Catalysed by adenylate kinase: C3943_26025.
- IMP <=> 1-(5'-Phosphoribosyl)-5-formamido-4-imidazolecarboxamide. IMP + H2O <=> 1-(5'-Phosphoribosyl)-5-formamido-4-imidazolecarboxamide (R01127, EC 3.5.4.10). Catalysed by phosphoribosylaminoimidazolecarboxamide formyltransferase / IMP cyclohydrolase: purH (C3943_23705).
- IMP <=> Xanthosine 5'-phosphate. IMP + NAD+ + H2O <=> Xanthosine 5'-phosphate + NADH + H+ (R01130, EC 1.1.1.205). Catalysed by IMP dehydrogenase: C3943_00105.
- Xanthosine 5'-phosphate <=> Xanthine. Xanthosine 5'-phosphate + Diphosphate <=> Xanthine + 5-Phospho-alpha-D-ribose 1-diphosphate (R02142, EC 2.4.2.22, 2.4.2.8). Catalysed by hypoxanthine phosphoribosyltransferase: hpt (C3943_00620); xanthine phosphoribosyltransferase: C3943_01680.
- Xanthosine <=> Xanthine. Xanthosine + Orthophosphate <=> Xanthine + alpha-D-Ribose 1-phosphate (R02297, EC 2.4.2.1). Catalysed by purine-nucleoside phosphorylase: deoD (C3943_17485).
- L-Asparagine <=> L-Aspartate. L-Asparagine + H2O <=> L-Aspartate + Ammonia (R00485, EC 3.5.1.1). Catalysed by L-asparaginase: C3943_08280.
- Sulfate <=> Adenylyl sulfate. ATP + Sulfate <=> Diphosphate + Adenylyl sulfate (R00529, EC 2.7.7.4). Catalysed by sulfate adenylyltransferase: sat (C3943_21060).
- L-Asparagine <=> L-Aspartate. ATP + L-Aspartate + L-Glutamine + H2O <=> AMP + Diphosphate + L-Asparagine + L-Glutamate (R00578, EC 6.3.5.4). Catalysed by asparagine synthase (glutamine-hydrolysing): asnB (C3943_00115), asnB (C3943_20355).
- Ethanol <=> Acetaldehyde. Ethanol + NAD+ <=> Acetaldehyde + NADH + H+ (R00754, EC 1.1.1.1). Catalysed by alcohol dehydrogenase: C3943_10025.
- 5-Phosphoribosylamine <=> 5-Phospho-alpha-D-ribose 1-diphosphate. 5-Phosphoribosylamine + Diphosphate + L-Glutamate <=> L-Glutamine + 5-Phospho-alpha-D-ribose 1-diphosphate + H2O (R01072, EC 2.4.2.14). Catalysed by amidophosphoribosyltransferase: C3943_23720.
- L-Leucine <=> 4-Methyl-2-oxopentanoate. L-Leucine + H2O + NAD+ <=> 4-Methyl-2-oxopentanoate + Ammonia + NADH + H+ (R01088, EC 1.4.1.9). Catalysed by leucine dehydrogenase: C3943_13750.
- Butanoyl-CoA <=> Crotonoyl-CoA. Butanoyl-CoA + FAD <=> FADH2 + Crotonoyl-CoA (R01175, EC 1.3.8.1, 1.3.8.7). Catalysed by butyryl-CoA dehydrogenase: C3943_03370; acyl-CoA dehydrogenase: C3943_02600, C3943_07435, C3943_15555.
- Apo-[acyl-carrier protein] <=> Acyl-carrier protein. CoA + Apo-[acyl-carrier protein] <=> Adenosine 3',5'-bisphosphate + Acyl-carrier protein (R01625, EC 2.7.8.7). Catalysed by holo-[acyl-carrier protein] synthase: acpS (C3943_24355).
- (S)-3-Hydroxybutanoyl-CoA <=> Acetoacetyl-CoA. (S)-3-Hydroxybutanoyl-CoA + NAD+ <=> Acetoacetyl-CoA + NADH + H+ (R01975, EC 1.1.1.35). Catalysed by 3-hydroxyacyl-CoA dehydrogenase: C3943_21520.
- N-Acetylornithine <=> N-Acetyl-L-glutamate 5-semialdehyde. N-Acetylornithine + 2-Oxoglutarate <=> N-Acetyl-L-glutamate 5-semialdehyde + L-Glutamate (R02283, EC 2.6.1.11). Catalysed by acetylornithine/N-succinyldiaminopimelate aminotransferase: C3943_10000.
- (R,R)-Butane-2,3-diol <=> (R)-Acetoin. (R,R)-Butane-2,3-diol + NAD+ <=> (R)-Acetoin + NADH + H+ (R02946, EC 1.1.1.4). Catalysed by (R,R)-butanediol dehydrogenase / meso-butanediol dehydrogenase / diacetyl reductase: C3943_12620, C3943_16125.
- (S)-3-Hydroxybutanoyl-CoA <=> Crotonoyl-CoA. (S)-3-Hydroxybutanoyl-CoA <=> Crotonoyl-CoA + H2O (R03026, EC 4.2.1.150, 4.2.1.17). Catalysed by enoyl-CoA hydratase: C3943_00215; short-chain-enoyl-CoA hydratase: C3943_00240, C3943_02875, C3943_02930.
- (S)-2-Methylbutanoyl-CoA <=> 2-Methylbut-2-enoyl-CoA. (S)-2-Methylbutanoyl-CoA + Acceptor <=> 2-Methylbut-2-enoyl-CoA + Reduced acceptor (R03172, EC 1.3.8.1, 1.3.8.7). Catalysed by butyryl-CoA dehydrogenase: C3943_03370; acyl-CoA dehydrogenase: C3943_02600, C3943_07435, C3943_15555.
- Links (S)-2-Methylbutanoyl-CoA and CoA. (S)-2-Methylbutanoyl-CoA + Enzyme N6-(dihydrolipoyl)lysine <=> CoA + [Dihydrolipoyllysine-residue (2-methylpropanoyl)transferase] S-(2-methylbutanoyl)dihydrolipoyllysine (R03174, EC 2.3.1.168). Catalysed by 2-oxoisovalerate dehydrogenase E2 component (dihydrolipoyl transacylase): C3943_13770.
- 5-Phosphoribosylamine <=> 5'-Phosphoribosylglycinamide. ATP + 5-Phosphoribosylamine + Glycine <=> ADP + Orthophosphate + 5'-Phosphoribosylglycinamide (R04144, EC 6.3.4.13). Catalysed by phosphoribosylamine---glycine ligase: C3943_23700.
- 5'-Phosphoribosylglycinamide <=> 5'-Phosphoribosyl-N-formylglycinamide. 10-Formyltetrahydrofolate + 5'-Phosphoribosylglycinamide <=> Tetrahydrofolate + 5'-Phosphoribosyl-N-formylglycinamide (R04325, EC 2.1.2.2). Catalysed by phosphoribosylglycinamide formyltransferase 1: C3943_23710.
- 5'-Phosphoribosyl-N-formylglycinamide <=> 2-(Formamido)-N1-(5'-phosphoribosyl)acetamidine. ATP + 5'-Phosphoribosyl-N-formylglycinamide + L-Glutamine + H2O <=> ADP + Orthophosphate + 2-(Formamido)-N1-(5'-phosphoribosyl)acetamidine + L-Glutamate (R04463, EC 6.3.5.3). Catalysed by phosphoribosylformylglycinamidine synthase subunit PurS: C3943_23735; phosphoribosylformylglycinamidine synthase subunit PurQ / glutaminase: C3943_23730; phosphoribosylformylglycinamidine synthase subunit PurL: C3943_23725.
- 2-(Formamido)-N1-(5'-phosphoribosyl)acetamidine <=> Aminoimidazole ribotide. ATP + 2-(Formamido)-N1-(5'-phosphoribosyl)acetamidine <=> ADP + Orthophosphate + Aminoimidazole ribotide (R04208, EC 6.3.3.1). Catalysed by phosphoribosylformylglycinamidine cyclo-ligase: C3943_23715.
- Aminoimidazole ribotide <=> 5-Carboxyamino-1-(5-phospho-D-ribosyl)imidazole. ATP + Aminoimidazole ribotide + HCO3- <=> ADP + Orthophosphate + 5-Carboxyamino-1-(5-phospho-D-ribosyl)imidazole (R07404, EC 6.3.4.18). Catalysed by 5-(carboxyamino)imidazole ribonucleotide synthase: C3943_23750.
- 5-Carboxyamino-1-(5-phospho-D-ribosyl)imidazole <=> 1-(5-Phospho-D-ribosyl)-5-amino-4-imidazolecarboxylate (R07405, EC 5.4.99.18). Catalysed by 5-(carboxyamino)imidazole ribonucleotide mutase: purE (C3943_23755).
- 1-(5-Phospho-D-ribosyl)-5-amino-4-imidazolecarboxylate <=> 1-(5'-Phosphoribosyl)-5-amino-4-(N-succinocarboxamide)-imidazole. ATP + 1-(5-Phospho-D-ribosyl)-5-amino-4-imidazolecarboxylate + L-Aspartate <=> ADP + Orthophosphate + 1-(5'-Phosphoribosyl)-5-amino-4-(N-succinocarboxamide)-imidazole (R04591, EC 6.3.2.6). Catalysed by phosphoribosylaminoimidazole-succinocarboxamide synthase: C3943_09680, C3943_23740.
- 1-(5'-Phosphoribosyl)-5-amino-4-(N-succinocarboxamide)-imidazole <=> 1-(5'-Phosphoribosyl)-5-amino-4-imidazolecarboxamide. 1-(5'-Phosphoribosyl)-5-amino-4-(N-succinocarboxamide)-imidazole <=> Fumarate + 1-(5'-Phosphoribosyl)-5-amino-4-imidazolecarboxamide (R04559, EC 4.3.2.2). Catalysed by adenylosuccinate lyase: C3943_23745.
- 1-(5'-Phosphoribosyl)-5-amino-4-imidazolecarboxamide <=> 1-(5'-Phosphoribosyl)-5-formamido-4-imidazolecarboxamide. 10-Formyltetrahydrofolate + 1-(5'-Phosphoribosyl)-5-amino-4-imidazolecarboxamide <=> Tetrahydrofolate + 1-(5'-Phosphoribosyl)-5-formamido-4-imidazolecarboxamide (R04560, EC 2.1.2.3). Catalysed by phosphoribosylaminoimidazolecarboxamide formyltransferase / IMP cyclohydrolase: purH.
- (2S,3S)-3-Hydroxy-2-methylbutanoyl-CoA <=> 2-Methylacetoacetyl-CoA. (2S,3S)-3-Hydroxy-2-methylbutanoyl-CoA + NAD+ <=> 2-Methylacetoacetyl-CoA + NADH + H+ (R04203, EC 1.1.1.35). Catalysed by 3-hydroxyacyl-CoA dehydrogenase: C3943_21520.
- (2S,3S)-3-Hydroxy-2-methylbutanoyl-CoA <=> 2-Methylbut-2-enoyl-CoA. (2S,3S)-3-Hydroxy-2-methylbutanoyl-CoA <=> 2-Methylbut-2-enoyl-CoA + H2O (R04204, EC 4.2.1.17). Catalysed by enoyl-CoA hydratase: C3943_00215.
- 2-Octaprenyl-6-methoxy-1,4-benzoquinone <=> 2-Octaprenyl-3-methyl-6-methoxy-1,4-benzoquinone. 2-Octaprenyl-6-methoxy-1,4-benzoquinone + S-Adenosyl-L-methionine <=> 2-Octaprenyl-3-methyl-6-methoxy-1,4-benzoquinone + S-Adenosyl-L-homocysteine (R04990). Catalysed by demethylmenaquinone methyltransferase / 2-methoxy-6-polyprenyl-1,4-benzoquinol methylase: C3943_08360.
- meso-2,3-Butanediol <=> (S)-Acetoin. meso-2,3-Butanediol + NAD+ <=> (S)-Acetoin + NADH + H+ (R10504, EC 1.1.1.-). Catalysed by (R,R)-butanediol dehydrogenase / meso-butanediol dehydrogenase / diacetyl reductase: C3943_12620, C3943_16125.
- UDP-glucose <=> D-Glucose 1-phosphate. UTP + D-Glucose 1-phosphate <=> Diphosphate + UDP-glucose (R00289, EC 2.7.7.9). Catalysed by UTP--glucose-1-phosphate uridylyltransferase: galU (C3943_03790).
- D-Fructose <=> D-Fructose 6-phosphate. ATP + D-Fructose <=> ADP + D-Fructose 6-phosphate (R00760, EC 2.7.1.4). Catalysed by fructokinase: C3943_00835, C3943_20175.
- (S)-3-Methyl-2-oxopentanoic acid + Enzyme N6-(lipoyl)lysine <=> [Dihydrolipoyllysine-residue (2-methylpropanoyl)transferase] S-(2-methylbutanoyl)dihydrolipoyllysine + CO2 (R04225, EC 1.2.4.4). Catalysed by 2-oxoisovalerate dehydrogenase E1 component subunit alpha: C3943_13760; 2-oxoisovalerate dehydrogenase E1 component subunit beta: C3943_13765.
- Enzyme N6-(dihydrolipoyl)lysine + NAD+ <=> Enzyme N6-(lipoyl)lysine + NADH + H+ (R07618, EC 1.8.1.4). Catalysed by dihydrolipoyl dehydrogenase: lpdA.

Other genes on the map:
- C3943_01540: nitric oxide synthase [K00491; EC 1.14.14.47]
- C3943_05945: phosphate acyltransferase PlsX [K03621; EC 2.3.1.274]

Modules complete in this genome:
- Cysteine biosynthesis, serine => cysteine (M00021)
- Tryptophan biosynthesis, chorismate => tryptophan (M00023)
- Riboflavin biosynthesis, plants and bacteria, GTP => riboflavin/FMN/FAD (M00125)
- Histidine biosynthesis, PRPP => histidine (M00026)
- Glyoxylate cycle (M00012)
- Threonine biosynthesis, aspartate => homoserine => threonine (M00018)
- Leucine biosynthesis, 2-oxoisovalerate => 2-oxoisocaproate (M00432)
- Siroheme biosynthesis, glutamyl-tRNA => siroheme (M00846)

Related pathways:
- Glycolysis / Gluconeogenesis; Citrate cycle (TCA cycle); Pentose phosphate pathway; Mycolic acid biosynthesis; Steroid biosynthesis; Ubiquinone and other terpenoid-quinone biosynthesis; Arginine biosynthesis; Purine metabolism; Alanine, aspartate and glutamate metabolism; Glycine, serine and threonine metabolism; Monobactam biosynthesis; Cysteine and methionine metabolism; Valine, leucine and isoleucine degradation; Valine, leucine and isoleucine biosynthesis; Lysine biosynthesis; Penicillin and cephalosporin biosynthesis; Carbapenem biosynthesis; Histidine metabolism; Tryptophan metabolism; Phenylalanine, tyrosine and tryptophan biosynthesis; Novobiocin biosynthesis; Phosphonate and phosphinate metabolism; Cyanoamino acid metabolism; Starch and sucrose metabolism; Streptomycin biosynthesis; Polyketide sugar unit biosynthesis; Acarbose and validamycin biosynthesis; Glycerophospholipid metabolism; alpha-Linolenic acid metabolism; Glyoxylate and dicarboxylate metabolism; Butanoate metabolism; Riboflavin metabolism; Pantothenate and CoA biosynthesis; Porphyrin metabolism; Terpenoid backbone biosynthesis; Sesquiterpenoid and triterpenoid biosynthesis; Biosynthesis of various antibiotics; Biosynthesis of siderophore group nonribosomal peptides
